One subsystem of Model Exported from COBRA Toolbox (emilpaulitz/PCM), a genome-scale metabolic model of an organism or community that the file does not name: 5926 reactions and 125 genes (part 157 of 225).

4342. photosystem II, EC 1.10.3.9
   2 H2O, water [chloroplast] + 4 H+, proton [chloroplast] + 4 Photon [chloroplast] + 2 Plastoquinone-9 [chloroplast] + 0.00847227 prot_G00024 [chloroplast] + 0.00585607 prot_G00137 [chloroplast] + 0.00852701 prot_G00232 [chloroplast] + 0.0043989 prot_G00284 [chloroplast] + 0.00411388 prot_G00503 [chloroplast] + 0.00354605 prot_G00579 [chloroplast] + 0.0105973 prot_G00800 [chloroplast] + 0.00334461 prot_G00816 [chloroplast] + 0.00747528 prot_G01199 [chloroplast] + 0.0106965 prot_G01588 [chloroplast] + 0.0033811 prot_G01664 [chloroplast] + 0.0266649 prot_G01696 [chloroplast] + 0.0167511 prot_G01767 [chloroplast] + 0.0144323 prot_P56761 [chloroplast] + 0.00342562 prot_P56779 [chloroplast] + 0.00150243 prot_P56781 [chloroplast] + 0.0025454 prot_P56782 [chloroplast] + 0.00239724 prot_P56790 [chloroplast] + 0.00163125 prot_P60129 [chloroplast] + 0.00139477 prot_P61839 [chloroplast] + 0.00161446 prot_P62095 [chloroplast] + 0.00152104 prot_P62100 [chloroplast] + 0.00138054 prot_P62109 [chloroplast] + 0.00172321 prot_P62113 [chloroplast] -> O2, oxygen [chloroplast] + 4 H+, proton [thylakoidLumen] + 2 Plastoquinol-9 [chloroplast]
   Genes: ATTanz_1_CG10360 and ATTanz_1_CG10590 and ATTanz_1_CG11260 and ATTanz_1_CG11350 and ATTanz_1_1G15490 and ATTanz_1_1G42390 and ATTanz_1_1G59910 and ATTanz_1_1G70640 and ATTanz_1_2G14190 and ATTanz_1_2G29960 and ATTanz_1_3G30260 and ATTanz_1_3G46540 and ATTanz_1_4G14150 and AtCg00070 and AtCg00080 and AtCg00220 and AtCg00270 and AtCg00300 and AtCg00550 and AtCg00560 and AtCg00570 and AtCg00580 and AtCg00690 and AtCg00700
   KEGG R09503; MetaNetX MNXR112923

4343. photosystem II, EC 1.10.3.9
   2 H2O, water [chloroplast] + 4 H+, proton [chloroplast] + 4 Photon [chloroplast] + 2 Plastoquinone-9 [chloroplast] + 0.00847227 prot_G00024 [chloroplast] + 0.00585607 prot_G00137 [chloroplast] + 0.00852701 prot_G00232 [chloroplast] + 0.0043989 prot_G00284 [chloroplast] + 0.00411388 prot_G00503 [chloroplast] + 0.00354605 prot_G00579 [chloroplast] + 0.0105973 prot_G00800 [chloroplast] + 0.00334461 prot_G00816 [chloroplast] + 0.00747528 prot_G01199 [chloroplast] + 0.0106965 prot_G01588 [chloroplast] + 0.0170967 prot_G01673 [chloroplast] + 0.0266649 prot_G01696 [chloroplast] + 0.0033811 prot_G01765 [chloroplast] + 0.0144323 prot_P56761 [chloroplast] + 0.00342562 prot_P56779 [chloroplast] + 0.00150243 prot_P56781 [chloroplast] + 0.0025454 prot_P56782 [chloroplast] + 0.00239724 prot_P56790 [chloroplast] + 0.00163125 prot_P60129 [chloroplast] + 0.00139477 prot_P61839 [chloroplast] + 0.00161446 prot_P62095 [chloroplast] + 0.00152104 prot_P62100 [chloroplast] + 0.00138054 prot_P62109 [chloroplast] + 0.00172321 prot_P62113 [chloroplast] -> O2, oxygen [chloroplast] + 4 H+, proton [thylakoidLumen] + 2 Plastoquinol-9 [chloroplast]
   Genes: ATTanz_1_CG10360 and ATTanz_1_CG10590 and ATTanz_1_CG11250 and ATTanz_1_CG11360 and ATTanz_1_1G15490 and ATTanz_1_1G42390 and ATTanz_1_1G59910 and ATTanz_1_1G70640 and ATTanz_1_2G14190 and ATTanz_1_2G29960 and ATTanz_1_3G30260 and ATTanz_1_3G46540 and ATTanz_1_4G14150 and AtCg00070 and AtCg00080 and AtCg00220 and AtCg00270 and AtCg00300 and AtCg00550 and AtCg00560 and AtCg00570 and AtCg00580 and AtCg00690 and AtCg00700
   KEGG R09503; MetaNetX MNXR112923

4344. photosystem II, EC 1.10.3.9
   2 H2O, water [chloroplast] + 4 H+, proton [chloroplast] + 4 Photon [chloroplast] + 2 Plastoquinone-9 [chloroplast] + 0.00847227 prot_G00024 [chloroplast] + 0.00585607 prot_G00137 [chloroplast] + 0.00852701 prot_G00232 [chloroplast] + 0.0043989 prot_G00284 [chloroplast] + 0.00411388 prot_G00503 [chloroplast] + 0.00354605 prot_G00579 [chloroplast] + 0.0105973 prot_G00800 [chloroplast] + 0.00334461 prot_G00816 [chloroplast] + 0.00747528 prot_G01199 [chloroplast] + 0.0106965 prot_G01588 [chloroplast] + 0.0266649 prot_G01696 [chloroplast] + 0.0170967 prot_G01731 [chloroplast] + 0.0033811 prot_G01740 [chloroplast] + 0.0144323 prot_P56761 [chloroplast] + 0.00342562 prot_P56779 [chloroplast] + 0.00150243 prot_P56781 [chloroplast] + 0.0025454 prot_P56782 [chloroplast] + 0.00239724 prot_P56790 [chloroplast] + 0.00163125 prot_P60129 [chloroplast] + 0.00139477 prot_P61839 [chloroplast] + 0.00161446 prot_P62095 [chloroplast] + 0.00152104 prot_P62100 [chloroplast] + 0.00138054 prot_P62109 [chloroplast] + 0.00172321 prot_P62113 [chloroplast] -> O2, oxygen [chloroplast] + 4 H+, proton [thylakoidLumen] + 2 Plastoquinol-9 [chloroplast]
   Genes: ATTanz_1_CG10360 and ATTanz_1_CG10590 and ATTanz_1_CG11160 and ATTanz_1_CG11450 and ATTanz_1_1G15490 and ATTanz_1_1G42390 and ATTanz_1_1G59910 and ATTanz_1_1G70640 and ATTanz_1_2G14190 and ATTanz_1_2G29960 and ATTanz_1_3G30260 and ATTanz_1_3G46540 and ATTanz_1_4G14150 and AtCg00070 and AtCg00080 and AtCg00220 and AtCg00270 and AtCg00300 and AtCg00550 and AtCg00560 and AtCg00570 and AtCg00580 and AtCg00690 and AtCg00700
   KEGG R09503; MetaNetX MNXR112923

4345. photosystem II, EC 1.10.3.9
   2 H2O, water [chloroplast] + 4 H+, proton [chloroplast] + 4 Photon [chloroplast] + 2 Plastoquinone-9 [chloroplast] + 0.00847227 prot_G00024 [chloroplast] + 0.00585607 prot_G00137 [chloroplast] + 0.00852701 prot_G00232 [chloroplast] + 0.0043989 prot_G00284 [chloroplast] + 0.00411388 prot_G00503 [chloroplast] + 0.00354605 prot_G00579 [chloroplast] + 0.0105973 prot_G00800 [chloroplast] + 0.00334461 prot_G00816 [chloroplast] + 0.00747528 prot_G01199 [chloroplast] + 0.0106965 prot_G01588 [chloroplast] + 0.0266649 prot_G01696 [chloroplast] + 0.0170967 prot_G01717 [chloroplast] + 0.0033811 prot_G01722 [chloroplast] + 0.0144323 prot_P56761 [chloroplast] + 0.00342562 prot_P56779 [chloroplast] + 0.00150243 prot_P56781 [chloroplast] + 0.0025454 prot_P56782 [chloroplast] + 0.00239724 prot_P56790 [chloroplast] + 0.00163125 prot_P60129 [chloroplast] + 0.00139477 prot_P61839 [chloroplast] + 0.00161446 prot_P62095 [chloroplast] + 0.00152104 prot_P62100 [chloroplast] + 0.00138054 prot_P62109 [chloroplast] + 0.00172321 prot_P62113 [chloroplast] -> O2, oxygen [chloroplast] + 4 H+, proton [thylakoidLumen] + 2 Plastoquinol-9 [chloroplast]
   Genes: ATTanz_1_CG10360 and ATTanz_1_CG10590 and ATTanz_1_CG11150 and ATTanz_1_CG11460 and ATTanz_1_1G15490 and ATTanz_1_1G42390 and ATTanz_1_1G59910 and ATTanz_1_1G70640 and ATTanz_1_2G14190 and ATTanz_1_2G29960 and ATTanz_1_3G30260 and ATTanz_1_3G46540 and ATTanz_1_4G14150 and AtCg00070 and AtCg00080 and AtCg00220 and AtCg00270 and AtCg00300 and AtCg00550 and AtCg00560 and AtCg00570 and AtCg00580 and AtCg00690 and AtCg00700
   KEGG R09503; MetaNetX MNXR112923

4346. photosystem II, EC 1.10.3.9
   2 H2O, water [chloroplast] + 4 H+, proton [chloroplast] + 4 Photon [chloroplast] + 2 Plastoquinone-9 [chloroplast] + 0.00847227 prot_G00024 [chloroplast] + 0.00585607 prot_G00137 [chloroplast] + 0.00852701 prot_G00232 [chloroplast] + 0.0043989 prot_G00284 [chloroplast] + 0.00411388 prot_G00503 [chloroplast] + 0.00354605 prot_G00579 [chloroplast] + 0.00334461 prot_G00816 [chloroplast] + 0.00721216 prot_G01079 [chloroplast] + 0.0106338 prot_G01365 [chloroplast] + 0.0266649 prot_G01619 [chloroplast] + 0.0033811 prot_G01684 [chloroplast] + 0.0118793 prot_G01706 [chloroplast] + 0.0170967 prot_G01717 [chloroplast] + 0.0144323 prot_P56761 [chloroplast] + 0.00342562 prot_P56779 [chloroplast] + 0.00150243 prot_P56781 [chloroplast] + 0.0025454 prot_P56782 [chloroplast] + 0.00239724 prot_P56790 [chloroplast] + 0.00163125 prot_P60129 [chloroplast] + 0.00139477 prot_P61839 [chloroplast] + 0.00161446 prot_P62095 [chloroplast] + 0.00152104 prot_P62100 [chloroplast] + 0.00138054 prot_P62109 [chloroplast] + 0.00172321 prot_P62113 [chloroplast] -> O2, oxygen [chloroplast] + 4 H+, proton [thylakoidLumen] + 2 Plastoquinol-9 [chloroplast]
   Genes: ATTanz_1_CG10190 and ATTanz_1_CG10500 and ATTanz_1_CG11150 and ATTanz_1_CG11570 and ATTanz_1_1G15490 and ATTanz_1_1G42390 and ATTanz_1_1G59910 and ATTanz_1_1G70640 and ATTanz_1_2G14190 and ATTanz_1_2G29960 and ATTanz_1_3G30260 and ATTanz_1_4G28350 and ATTanz_1_5G66040 and AtCg00070 and AtCg00080 and AtCg00220 and AtCg00270 and AtCg00300 and AtCg00550 and AtCg00560 and AtCg00570 and AtCg00580 and AtCg00690 and AtCg00700
   KEGG R09503; MetaNetX MNXR112923

4347. photosystem II, EC 1.10.3.9
   2 H2O, water [chloroplast] + 4 H+, proton [chloroplast] + 4 Photon [chloroplast] + 2 Plastoquinone-9 [chloroplast] + 0.00847227 prot_G00024 [chloroplast] + 0.00585607 prot_G00137 [chloroplast] + 0.00852701 prot_G00232 [chloroplast] + 0.0043989 prot_G00284 [chloroplast] + 0.00411388 prot_G00503 [chloroplast] + 0.00354605 prot_G00579 [chloroplast] + 0.0105973 prot_G00800 [chloroplast] + 0.00334461 prot_G00816 [chloroplast] + 0.00747528 prot_G01199 [chloroplast] + 0.0118793 prot_G01589 [chloroplast] + 0.0033811 prot_G01684 [chloroplast] + 0.0266649 prot_G01698 [chloroplast] + 0.0170967 prot_G01717 [chloroplast] + 0.0144323 prot_P56761 [chloroplast] + 0.00342562 prot_P56779 [chloroplast] + 0.00150243 prot_P56781 [chloroplast] + 0.0025454 prot_P56782 [chloroplast] + 0.00239724 prot_P56790 [chloroplast] + 0.00163125 prot_P60129 [chloroplast] + 0.00139477 prot_P61839 [chloroplast] + 0.00161446 prot_P62095 [chloroplast] + 0.00152104 prot_P62100 [chloroplast] + 0.00138054 prot_P62109 [chloroplast] + 0.00172321 prot_P62113 [chloroplast] -> O2, oxygen [chloroplast] + 4 H+, proton [thylakoidLumen] + 2 Plastoquinol-9 [chloroplast]
   Genes: ATTanz_1_CG10300 and ATTanz_1_CG10540 and ATTanz_1_CG11150 and ATTanz_1_CG11570 and ATTanz_1_1G15490 and ATTanz_1_1G42390 and ATTanz_1_1G59910 and ATTanz_1_1G70640 and ATTanz_1_2G14190 and ATTanz_1_2G29960 and ATTanz_1_3G30260 and ATTanz_1_3G46540 and ATTanz_1_4G14150 and AtCg00070 and AtCg00080 and AtCg00220 and AtCg00270 and AtCg00300 and AtCg00550 and AtCg00560 and AtCg00570 and AtCg00580 and AtCg00690 and AtCg00700
   KEGG R09503; MetaNetX MNXR112923

4348. photosystem II, EC 1.10.3.9
   2 H2O, water [chloroplast] + 4 H+, proton [chloroplast] + 4 Photon [chloroplast] + 2 Plastoquinone-9 [chloroplast] + 0.00847227 prot_G00024 [chloroplast] + 0.00585607 prot_G00137 [chloroplast] + 0.00852701 prot_G00232 [chloroplast] + 0.0043989 prot_G00284 [chloroplast] + 0.00411388 prot_G00503 [chloroplast] + 0.00354605 prot_G00579 [chloroplast] + 0.0105973 prot_G00800 [chloroplast] + 0.00334461 prot_G00816 [chloroplast] + 0.00747528 prot_G01199 [chloroplast] + 0.0118793 prot_G01575 [chloroplast] + 0.0266649 prot_G01698 [chloroplast] + 0.0033811 prot_G01722 [chloroplast] + 0.0170967 prot_G01731 [chloroplast] + 0.0144323 prot_P56761 [chloroplast] + 0.00342562 prot_P56779 [chloroplast] + 0.00150243 prot_P56781 [chloroplast] + 0.0025454 prot_P56782 [chloroplast] + 0.00239724 prot_P56790 [chloroplast] + 0.00163125 prot_P60129 [chloroplast] + 0.00139477 prot_P61839 [chloroplast] + 0.00161446 prot_P62095 [chloroplast] + 0.00152104 prot_P62100 [chloroplast] + 0.00138054 prot_P62109 [chloroplast] + 0.00172321 prot_P62113 [chloroplast] -> O2, oxygen [chloroplast] + 4 H+, proton [thylakoidLumen] + 2 Plastoquinol-9 [chloroplast]
   Genes: ATTanz_1_CG10110 and ATTanz_1_CG10540 and ATTanz_1_CG11450 and ATTanz_1_CG11460 and ATTanz_1_1G15490 and ATTanz_1_1G42390 and ATTanz_1_1G59910 and ATTanz_1_1G70640 and ATTanz_1_2G14190 and ATTanz_1_2G29960 and ATTanz_1_3G30260 and ATTanz_1_3G46540 and ATTanz_1_4G14150 and AtCg00070 and AtCg00080 and AtCg00220 and AtCg00270 and AtCg00300 and AtCg00550 and AtCg00560 and AtCg00570 and AtCg00580 and AtCg00690 and AtCg00700
   KEGG R09503; MetaNetX MNXR112923

4349. photosystem II, EC 1.10.3.9
   2 H2O, water [chloroplast] + 4 H+, proton [chloroplast] + 4 Photon [chloroplast] + 2 Plastoquinone-9 [chloroplast] + 0.00847227 prot_G00024 [chloroplast] + 0.00585607 prot_G00137 [chloroplast] + 0.00852701 prot_G00232 [chloroplast] + 0.0043989 prot_G00284 [chloroplast] + 0.00411388 prot_G00503 [chloroplast] + 0.00354605 prot_G00579 [chloroplast] + 0.0105973 prot_G00800 [chloroplast] + 0.00334461 prot_G00816 [chloroplast] + 0.00747528 prot_G01199 [chloroplast] + 0.0118793 prot_G01575 [chloroplast] + 0.0033811 prot_G01684 [chloroplast] + 0.0170967 prot_G01731 [chloroplast] + 0.014829 prot_G01779 [chloroplast] + 0.0144323 prot_P56761 [chloroplast] + 0.00342562 prot_P56779 [chloroplast] + 0.00150243 prot_P56781 [chloroplast] + 0.0025454 prot_P56782 [chloroplast] + 0.00239724 prot_P56790 [chloroplast] + 0.00163125 prot_P60129 [chloroplast] + 0.00139477 prot_P61839 [chloroplast] + 0.00161446 prot_P62095 [chloroplast] + 0.00152104 prot_P62100 [chloroplast] + 0.00138054 prot_P62109 [chloroplast] + 0.00172321 prot_P62113 [chloroplast] -> O2, oxygen [chloroplast] + 4 H+, proton [thylakoidLumen] + 2 Plastoquinol-9 [chloroplast]
   Genes: ATTanz_1_CG10110 and ATTanz_1_CG10430 and ATTanz_1_CG11450 and ATTanz_1_CG11570 and ATTanz_1_1G15490 and ATTanz_1_1G42390 and ATTanz_1_1G59910 and ATTanz_1_1G70640 and ATTanz_1_2G14190 and ATTanz_1_2G29960 and ATTanz_1_3G30260 and ATTanz_1_3G46540 and ATTanz_1_4G14150 and AtCg00070 and AtCg00080 and AtCg00220 and AtCg00270 and AtCg00300 and AtCg00550 and AtCg00560 and AtCg00570 and AtCg00580 and AtCg00690 and AtCg00700
   KEGG R09503; MetaNetX MNXR112923

4350. photosystem II, EC 1.10.3.9
   2 H2O, water [chloroplast] + 4 H+, proton [chloroplast] + 4 Photon [chloroplast] + 2 Plastoquinone-9 [chloroplast] + 0.00847227 prot_G00024 [chloroplast] + 0.00585607 prot_G00137 [chloroplast] + 0.00852701 prot_G00232 [chloroplast] + 0.0043989 prot_G00284 [chloroplast] + 0.00411388 prot_G00503 [chloroplast] + 0.00354605 prot_G00579 [chloroplast] + 0.0105973 prot_G00800 [chloroplast] + 0.00334461 prot_G00816 [chloroplast] + 0.00747528 prot_G01199 [chloroplast] + 0.0266649 prot_G01619 [chloroplast] + 0.0033811 prot_G01684 [chloroplast] + 0.0118793 prot_G01726 [chloroplast] + 0.0170967 prot_G01731 [chloroplast] + 0.0144323 prot_P56761 [chloroplast] + 0.00342562 prot_P56779 [chloroplast] + 0.00150243 prot_P56781 [chloroplast] + 0.0025454 prot_P56782 [chloroplast] + 0.00239724 prot_P56790 [chloroplast] + 0.00163125 prot_P60129 [chloroplast] + 0.00139477 prot_P61839 [chloroplast] + 0.00161446 prot_P62095 [chloroplast] + 0.00152104 prot_P62100 [chloroplast] + 0.00138054 prot_P62109 [chloroplast] + 0.00172321 prot_P62113 [chloroplast] -> O2, oxygen [chloroplast] + 4 H+, proton [thylakoidLumen] + 2 Plastoquinol-9 [chloroplast]
   Genes: ATTanz_1_CG10040 and ATTanz_1_CG10500 and ATTanz_1_CG11450 and ATTanz_1_CG11570 and ATTanz_1_1G15490 and ATTanz_1_1G42390 and ATTanz_1_1G59910 and ATTanz_1_1G70640 and ATTanz_1_2G14190 and ATTanz_1_2G29960 and ATTanz_1_3G30260 and ATTanz_1_3G46540 and ATTanz_1_4G14150 and AtCg00070 and AtCg00080 and AtCg00220 and AtCg00270 and AtCg00300 and AtCg00550 and AtCg00560 and AtCg00570 and AtCg00580 and AtCg00690 and AtCg00700
   KEGG R09503; MetaNetX MNXR112923

4351. photosystem II, EC 1.10.3.9
   2 H2O, water [chloroplast] + 4 H+, proton [chloroplast] + 4 Photon [chloroplast] + 2 Plastoquinone-9 [chloroplast] + 0.00847227 prot_G00024 [chloroplast] + 0.00585607 prot_G00137 [chloroplast] + 0.00852701 prot_G00232 [chloroplast] + 0.0043989 prot_G00284 [chloroplast] + 0.00411388 prot_G00503 [chloroplast] + 0.00354605 prot_G00579 [chloroplast] + 0.0105973 prot_G00800 [chloroplast] + 0.00334461 prot_G00816 [chloroplast] + 0.00747528 prot_G01199 [chloroplast] + 0.0106965 prot_G01588 [chloroplast] + 0.0170967 prot_G01601 [chloroplast] + 0.0033811 prot_G01684 [chloroplast] + 0.0266649 prot_G01696 [chloroplast] + 0.0144323 prot_P56761 [chloroplast] + 0.00342562 prot_P56779 [chloroplast] + 0.00150243 prot_P56781 [chloroplast] + 0.0025454 prot_P56782 [chloroplast] + 0.00239724 prot_P56790 [chloroplast] + 0.00163125 prot_P60129 [chloroplast] + 0.00139477 prot_P61839 [chloroplast] + 0.00161446 prot_P62095 [chloroplast] + 0.00152104 prot_P62100 [chloroplast] + 0.00138054 prot_P62109 [chloroplast] + 0.00172321 prot_P62113 [chloroplast] -> O2, oxygen [chloroplast] + 4 H+, proton [thylakoidLumen] + 2 Plastoquinol-9 [chloroplast]
   Genes: ATTanz_1_CG10360 and ATTanz_1_CG10590 and ATTanz_1_CG11030 and ATTanz_1_CG11570 and ATTanz_1_1G15490 and ATTanz_1_1G42390 and ATTanz_1_1G59910 and ATTanz_1_1G70640 and ATTanz_1_2G14190 and ATTanz_1_2G29960 and ATTanz_1_3G30260 and ATTanz_1_3G46540 and ATTanz_1_4G14150 and AtCg00070 and AtCg00080 and AtCg00220 and AtCg00270 and AtCg00300 and AtCg00550 and AtCg00560 and AtCg00570 and AtCg00580 and AtCg00690 and AtCg00700
   KEGG R09503; MetaNetX MNXR112923

4352. photosystem II, EC 1.10.3.9
   2 H2O, water [chloroplast] + 4 H+, proton [chloroplast] + 4 Photon [chloroplast] + 2 Plastoquinone-9 [chloroplast] + 0.00847227 prot_G00024 [chloroplast] + 0.00585607 prot_G00137 [chloroplast] + 0.00852701 prot_G00232 [chloroplast] + 0.0043989 prot_G00284 [chloroplast] + 0.00411388 prot_G00503 [chloroplast] + 0.00354605 prot_G00579 [chloroplast] + 0.0105973 prot_G00800 [chloroplast] + 0.00334461 prot_G00816 [chloroplast] + 0.00747528 prot_G01199 [chloroplast] + 0.0118793 prot_G01589 [chloroplast] + 0.0266649 prot_G01698 [chloroplast] + 0.0033811 prot_G01765 [chloroplast] + 0.0167511 prot_G01767 [chloroplast] + 0.0144323 prot_P56761 [chloroplast] + 0.00342562 prot_P56779 [chloroplast] + 0.00150243 prot_P56781 [chloroplast] + 0.0025454 prot_P56782 [chloroplast] + 0.00239724 prot_P56790 [chloroplast] + 0.00163125 prot_P60129 [chloroplast] + 0.00139477 prot_P61839 [chloroplast] + 0.00161446 prot_P62095 [chloroplast] + 0.00152104 prot_P62100 [chloroplast] + 0.00138054 prot_P62109 [chloroplast] + 0.00172321 prot_P62113 [chloroplast] -> O2, oxygen [chloroplast] + 4 H+, proton [thylakoidLumen] + 2 Plastoquinol-9 [chloroplast]
   Genes: ATTanz_1_CG10300 and ATTanz_1_CG10540 and ATTanz_1_CG11350 and ATTanz_1_CG11360 and ATTanz_1_1G15490 and ATTanz_1_1G42390 and ATTanz_1_1G59910 and ATTanz_1_1G70640 and ATTanz_1_2G14190 and ATTanz_1_2G29960 and ATTanz_1_3G30260 and ATTanz_1_3G46540 and ATTanz_1_4G14150 and AtCg00070 and AtCg00080 and AtCg00220 and AtCg00270 and AtCg00300 and AtCg00550 and AtCg00560 and AtCg00570 and AtCg00580 and AtCg00690 and AtCg00700
   KEGG R09503; MetaNetX MNXR112923

4353. photosystem II, EC 1.10.3.9
   2 H2O, water [chloroplast] + 4 H+, proton [chloroplast] + 4 Photon [chloroplast] + 2 Plastoquinone-9 [chloroplast] + 0.00847227 prot_G00024 [chloroplast] + 0.00585607 prot_G00137 [chloroplast] + 0.00852701 prot_G00232 [chloroplast] + 0.0043989 prot_G00284 [chloroplast] + 0.00411388 prot_G00503 [chloroplast] + 0.00354605 prot_G00579 [chloroplast] + 0.0105973 prot_G00800 [chloroplast] + 0.00334461 prot_G00816 [chloroplast] + 0.00747528 prot_G01199 [chloroplast] + 0.0118793 prot_G01589 [chloroplast] + 0.0033811 prot_G01664 [chloroplast] + 0.0266649 prot_G01698 [chloroplast] + 0.0170967 prot_G01731 [chloroplast] + 0.0144323 prot_P56761 [chloroplast] + 0.00342562 prot_P56779 [chloroplast] + 0.00150243 prot_P56781 [chloroplast] + 0.0025454 prot_P56782 [chloroplast] + 0.00239724 prot_P56790 [chloroplast] + 0.00163125 prot_P60129 [chloroplast] + 0.00139477 prot_P61839 [chloroplast] + 0.00161446 prot_P62095 [chloroplast] + 0.00152104 prot_P62100 [chloroplast] + 0.00138054 prot_P62109 [chloroplast] + 0.00172321 prot_P62113 [chloroplast] -> O2, oxygen [chloroplast] + 4 H+, proton [thylakoidLumen] + 2 Plastoquinol-9 [chloroplast]
   Genes: ATTanz_1_CG10300 and ATTanz_1_CG10540 and ATTanz_1_CG11260 and ATTanz_1_CG11450 and ATTanz_1_1G15490 and ATTanz_1_1G42390 and ATTanz_1_1G59910 and ATTanz_1_1G70640 and ATTanz_1_2G14190 and ATTanz_1_2G29960 and ATTanz_1_3G30260 and ATTanz_1_3G46540 and ATTanz_1_4G14150 and AtCg00070 and AtCg00080 and AtCg00220 and AtCg00270 and AtCg00300 and AtCg00550 and AtCg00560 and AtCg00570 and AtCg00580 and AtCg00690 and AtCg00700
   KEGG R09503; MetaNetX MNXR112923

4354. photosystem II, EC 1.10.3.9
   2 H2O, water [chloroplast] + 4 H+, proton [chloroplast] + 4 Photon [chloroplast] + 2 Plastoquinone-9 [chloroplast] + 0.00847227 prot_G00024 [chloroplast] + 0.00585607 prot_G00137 [chloroplast] + 0.00852701 prot_G00232 [chloroplast] + 0.0043989 prot_G00284 [chloroplast] + 0.00411388 prot_G00503 [chloroplast] + 0.00354605 prot_G00579 [chloroplast] + 0.0105973 prot_G00800 [chloroplast] + 0.00334461 prot_G00816 [chloroplast] + 0.00747528 prot_G01199 [chloroplast] + 0.0118793 prot_G01589 [chloroplast] + 0.0170967 prot_G01673 [chloroplast] + 0.0266649 prot_G01698 [chloroplast] + 0.0033811 prot_G01722 [chloroplast] + 0.0144323 prot_P56761 [chloroplast] + 0.00342562 prot_P56779 [chloroplast] + 0.00150243 prot_P56781 [chloroplast] + 0.0025454 prot_P56782 [chloroplast] + 0.00239724 prot_P56790 [chloroplast] + 0.00163125 prot_P60129 [chloroplast] + 0.00139477 prot_P61839 [chloroplast] + 0.00161446 prot_P62095 [chloroplast] + 0.00152104 prot_P62100 [chloroplast] + 0.00138054 prot_P62109 [chloroplast] + 0.00172321 prot_P62113 [chloroplast] -> O2, oxygen [chloroplast] + 4 H+, proton [thylakoidLumen] + 2 Plastoquinol-9 [chloroplast]
   Genes: ATTanz_1_CG10300 and ATTanz_1_CG10540 and ATTanz_1_CG11250 and ATTanz_1_CG11460 and ATTanz_1_1G15490 and ATTanz_1_1G42390 and ATTanz_1_1G59910 and ATTanz_1_1G70640 and ATTanz_1_2G14190 and ATTanz_1_2G29960 and ATTanz_1_3G30260 and ATTanz_1_3G46540 and ATTanz_1_4G14150 and AtCg00070 and AtCg00080 and AtCg00220 and AtCg00270 and AtCg00300 and AtCg00550 and AtCg00560 and AtCg00570 and AtCg00580 and AtCg00690 and AtCg00700
   KEGG R09503; MetaNetX MNXR112923

4355. photosystem II, EC 1.10.3.9
   2 H2O, water [chloroplast] + 4 H+, proton [chloroplast] + 4 Photon [chloroplast] + 2 Plastoquinone-9 [chloroplast] + 0.00847227 prot_G00024 [chloroplast] + 0.00585607 prot_G00137 [chloroplast] + 0.00852701 prot_G00232 [chloroplast] + 0.0043989 prot_G00284 [chloroplast] + 0.00411388 prot_G00503 [chloroplast] + 0.00354605 prot_G00579 [chloroplast] + 0.0105973 prot_G00800 [chloroplast] + 0.00334461 prot_G00816 [chloroplast] + 0.00747528 prot_G01199 [chloroplast] + 0.0118793 prot_G01589 [chloroplast] + 0.0170967 prot_G01673 [chloroplast] + 0.0033811 prot_G01684 [chloroplast] + 0.014829 prot_G01779 [chloroplast] + 0.0144323 prot_P56761 [chloroplast] + 0.00342562 prot_P56779 [chloroplast] + 0.00150243 prot_P56781 [chloroplast] + 0.0025454 prot_P56782 [chloroplast] + 0.00239724 prot_P56790 [chloroplast] + 0.00163125 prot_P60129 [chloroplast] + 0.00139477 prot_P61839 [chloroplast] + 0.00161446 prot_P62095 [chloroplast] + 0.00152104 prot_P62100 [chloroplast] + 0.00138054 prot_P62109 [chloroplast] + 0.00172321 prot_P62113 [chloroplast] -> O2, oxygen [chloroplast] + 4 H+, proton [thylakoidLumen] + 2 Plastoquinol-9 [chloroplast]
   Genes: ATTanz_1_CG10300 and ATTanz_1_CG10430 and ATTanz_1_CG11250 and ATTanz_1_CG11570 and ATTanz_1_1G15490 and ATTanz_1_1G42390 and ATTanz_1_1G59910 and ATTanz_1_1G70640 and ATTanz_1_2G14190 and ATTanz_1_2G29960 and ATTanz_1_3G30260 and ATTanz_1_3G46540 and ATTanz_1_4G14150 and AtCg00070 and AtCg00080 and AtCg00220 and AtCg00270 and AtCg00300 and AtCg00550 and AtCg00560 and AtCg00570 and AtCg00580 and AtCg00690 and AtCg00700
   KEGG R09503; MetaNetX MNXR112923

4356. photosystem II, EC 1.10.3.9
   2 H2O, water [chloroplast] + 4 H+, proton [chloroplast] + 4 Photon [chloroplast] + 2 Plastoquinone-9 [chloroplast] + 0.00847227 prot_G00024 [chloroplast] + 0.00585607 prot_G00137 [chloroplast] + 0.00852701 prot_G00232 [chloroplast] + 0.0043989 prot_G00284 [chloroplast] + 0.00411388 prot_G00503 [chloroplast] + 0.00354605 prot_G00579 [chloroplast] + 0.0105973 prot_G00800 [chloroplast] + 0.00334461 prot_G00816 [chloroplast] + 0.00747528 prot_G01199 [chloroplast] + 0.0170967 prot_G01673 [chloroplast] + 0.0033811 prot_G01684 [chloroplast] + 0.0266649 prot_G01698 [chloroplast] + 0.0118793 prot_G01706 [chloroplast] + 0.0144323 prot_P56761 [chloroplast] + 0.00342562 prot_P56779 [chloroplast] + 0.00150243 prot_P56781 [chloroplast] + 0.0025454 prot_P56782 [chloroplast] + 0.00239724 prot_P56790 [chloroplast] + 0.00163125 prot_P60129 [chloroplast] + 0.00139477 prot_P61839 [chloroplast] + 0.00161446 prot_P62095 [chloroplast] + 0.00152104 prot_P62100 [chloroplast] + 0.00138054 prot_P62109 [chloroplast] + 0.00172321 prot_P62113 [chloroplast] -> O2, oxygen [chloroplast] + 4 H+, proton [thylakoidLumen] + 2 Plastoquinol-9 [chloroplast]
   Genes: ATTanz_1_CG10190 and ATTanz_1_CG10540 and ATTanz_1_CG11250 and ATTanz_1_CG11570 and ATTanz_1_1G15490 and ATTanz_1_1G42390 and ATTanz_1_1G59910 and ATTanz_1_1G70640 and ATTanz_1_2G14190 and ATTanz_1_2G29960 and ATTanz_1_3G30260 and ATTanz_1_3G46540 and ATTanz_1_4G14150 and AtCg00070 and AtCg00080 and AtCg00220 and AtCg00270 and AtCg00300 and AtCg00550 and AtCg00560 and AtCg00570 and AtCg00580 and AtCg00690 and AtCg00700
   KEGG R09503; MetaNetX MNXR112923

4357. photosystem II, EC 1.10.3.9
   2 H2O, water [chloroplast] + 4 H+, proton [chloroplast] + 4 Photon [chloroplast] + 2 Plastoquinone-9 [chloroplast] + 0.00847227 prot_G00024 [chloroplast] + 0.00585607 prot_G00137 [chloroplast] + 0.00852701 prot_G00232 [chloroplast] + 0.0043989 prot_G00284 [chloroplast] + 0.00411388 prot_G00503 [chloroplast] + 0.00354605 prot_G00579 [chloroplast] + 0.00334461 prot_G00816 [chloroplast] + 0.00721216 prot_G01079 [chloroplast] + 0.0106338 prot_G01365 [chloroplast] + 0.0118793 prot_G01575 [chloroplast] + 0.0266649 prot_G01696 [chloroplast] + 0.0033811 prot_G01765 [chloroplast] + 0.0167511 prot_G01767 [chloroplast] + 0.0144323 prot_P56761 [chloroplast] + 0.00342562 prot_P56779 [chloroplast] + 0.00150243 prot_P56781 [chloroplast] + 0.0025454 prot_P56782 [chloroplast] + 0.00239724 prot_P56790 [chloroplast] + 0.00163125 prot_P60129 [chloroplast] + 0.00139477 prot_P61839 [chloroplast] + 0.00161446 prot_P62095 [chloroplast] + 0.00152104 prot_P62100 [chloroplast] + 0.00138054 prot_P62109 [chloroplast] + 0.00172321 prot_P62113 [chloroplast] -> O2, oxygen [chloroplast] + 4 H+, proton [thylakoidLumen] + 2 Plastoquinol-9 [chloroplast]
   Genes: ATTanz_1_CG10110 and ATTanz_1_CG10590 and ATTanz_1_CG11350 and ATTanz_1_CG11360 and ATTanz_1_1G15490 and ATTanz_1_1G42390 and ATTanz_1_1G59910 and ATTanz_1_1G70640 and ATTanz_1_2G14190 and ATTanz_1_2G29960 and ATTanz_1_3G30260 and ATTanz_1_4G28350 and ATTanz_1_5G66040 and AtCg00070 and AtCg00080 and AtCg00220 and AtCg00270 and AtCg00300 and AtCg00550 and AtCg00560 and AtCg00570 and AtCg00580 and AtCg00690 and AtCg00700
   KEGG R09503; MetaNetX MNXR112923

4358. photosystem II, EC 1.10.3.9
   2 H2O, water [chloroplast] + 4 H+, proton [chloroplast] + 4 Photon [chloroplast] + 2 Plastoquinone-9 [chloroplast] + 0.00847227 prot_G00024 [chloroplast] + 0.00585607 prot_G00137 [chloroplast] + 0.00852701 prot_G00232 [chloroplast] + 0.0043989 prot_G00284 [chloroplast] + 0.00411388 prot_G00503 [chloroplast] + 0.00354605 prot_G00579 [chloroplast] + 0.0105973 prot_G00800 [chloroplast] + 0.00334461 prot_G00816 [chloroplast] + 0.00747528 prot_G01199 [chloroplast] + 0.0033811 prot_G01684 [chloroplast] + 0.0266649 prot_G01696 [chloroplast] + 0.0118793 prot_G01726 [chloroplast] + 0.0167511 prot_G01767 [chloroplast] + 0.0144323 prot_P56761 [chloroplast] + 0.00342562 prot_P56779 [chloroplast] + 0.00150243 prot_P56781 [chloroplast] + 0.0025454 prot_P56782 [chloroplast] + 0.00239724 prot_P56790 [chloroplast] + 0.00163125 prot_P60129 [chloroplast] + 0.00139477 prot_P61839 [chloroplast] + 0.00161446 prot_P62095 [chloroplast] + 0.00152104 prot_P62100 [chloroplast] + 0.00138054 prot_P62109 [chloroplast] + 0.00172321 prot_P62113 [chloroplast] -> O2, oxygen [chloroplast] + 4 H+, proton [thylakoidLumen] + 2 Plastoquinol-9 [chloroplast]
   Genes: ATTanz_1_CG10040 and ATTanz_1_CG10590 and ATTanz_1_CG11350 and ATTanz_1_CG11570 and ATTanz_1_1G15490 and ATTanz_1_1G42390 and ATTanz_1_1G59910 and ATTanz_1_1G70640 and ATTanz_1_2G14190 and ATTanz_1_2G29960 and ATTanz_1_3G30260 and ATTanz_1_3G46540 and ATTanz_1_4G14150 and AtCg00070 and AtCg00080 and AtCg00220 and AtCg00270 and AtCg00300 and AtCg00550 and AtCg00560 and AtCg00570 and AtCg00580 and AtCg00690 and AtCg00700
   KEGG R09503; MetaNetX MNXR112923

4359. photosystem II, EC 1.10.3.9
   2 H2O, water [chloroplast] + 4 H+, proton [chloroplast] + 4 Photon [chloroplast] + 2 Plastoquinone-9 [chloroplast] + 0.00847227 prot_G00024 [chloroplast] + 0.00585607 prot_G00137 [chloroplast] + 0.00852701 prot_G00232 [chloroplast] + 0.0043989 prot_G00284 [chloroplast] + 0.00411388 prot_G00503 [chloroplast] + 0.00354605 prot_G00579 [chloroplast] + 0.0105973 prot_G00800 [chloroplast] + 0.00334461 prot_G00816 [chloroplast] + 0.00747528 prot_G01199 [chloroplast] + 0.0118793 prot_G01589 [chloroplast] + 0.0170967 prot_G01731 [chloroplast] + 0.0033811 prot_G01765 [chloroplast] + 0.014829 prot_G01779 [chloroplast] + 0.0144323 prot_P56761 [chloroplast] + 0.00342562 prot_P56779 [chloroplast] + 0.00150243 prot_P56781 [chloroplast] + 0.0025454 prot_P56782 [chloroplast] + 0.00239724 prot_P56790 [chloroplast] + 0.00163125 prot_P60129 [chloroplast] + 0.00139477 prot_P61839 [chloroplast] + 0.00161446 prot_P62095 [chloroplast] + 0.00152104 prot_P62100 [chloroplast] + 0.00138054 prot_P62109 [chloroplast] + 0.00172321 prot_P62113 [chloroplast] -> O2, oxygen [chloroplast] + 4 H+, proton [thylakoidLumen] + 2 Plastoquinol-9 [chloroplast]
   Genes: ATTanz_1_CG10300 and ATTanz_1_CG10430 and ATTanz_1_CG11360 and ATTanz_1_CG11450 and ATTanz_1_1G15490 and ATTanz_1_1G42390 and ATTanz_1_1G59910 and ATTanz_1_1G70640 and ATTanz_1_2G14190 and ATTanz_1_2G29960 and ATTanz_1_3G30260 and ATTanz_1_3G46540 and ATTanz_1_4G14150 and AtCg00070 and AtCg00080 and AtCg00220 and AtCg00270 and AtCg00300 and AtCg00550 and AtCg00560 and AtCg00570 and AtCg00580 and AtCg00690 and AtCg00700
   KEGG R09503; MetaNetX MNXR112923

4360. photosystem II, EC 1.10.3.9
   2 H2O, water [chloroplast] + 4 H+, proton [chloroplast] + 4 Photon [chloroplast] + 2 Plastoquinone-9 [chloroplast] + 0.00847227 prot_G00024 [chloroplast] + 0.00585607 prot_G00137 [chloroplast] + 0.00852701 prot_G00232 [chloroplast] + 0.0043989 prot_G00284 [chloroplast] + 0.00411388 prot_G00503 [chloroplast] + 0.00354605 prot_G00579 [chloroplast] + 0.0105973 prot_G00800 [chloroplast] + 0.00334461 prot_G00816 [chloroplast] + 0.00747528 prot_G01199 [chloroplast] + 0.0118793 prot_G01589 [chloroplast] + 0.0033811 prot_G01722 [chloroplast] + 0.0167511 prot_G01767 [chloroplast] + 0.014829 prot_G01779 [chloroplast] + 0.0144323 prot_P56761 [chloroplast] + 0.00342562 prot_P56779 [chloroplast] + 0.00150243 prot_P56781 [chloroplast] + 0.0025454 prot_P56782 [chloroplast] + 0.00239724 prot_P56790 [chloroplast] + 0.00163125 prot_P60129 [chloroplast] + 0.00139477 prot_P61839 [chloroplast] + 0.00161446 prot_P62095 [chloroplast] + 0.00152104 prot_P62100 [chloroplast] + 0.00138054 prot_P62109 [chloroplast] + 0.00172321 prot_P62113 [chloroplast] -> O2, oxygen [chloroplast] + 4 H+, proton [thylakoidLumen] + 2 Plastoquinol-9 [chloroplast]
   Genes: ATTanz_1_CG10300 and ATTanz_1_CG10430 and ATTanz_1_CG11350 and ATTanz_1_CG11460 and ATTanz_1_1G15490 and ATTanz_1_1G42390 and ATTanz_1_1G59910 and ATTanz_1_1G70640 and ATTanz_1_2G14190 and ATTanz_1_2G29960 and ATTanz_1_3G30260 and ATTanz_1_3G46540 and ATTanz_1_4G14150 and AtCg00070 and AtCg00080 and AtCg00220 and AtCg00270 and AtCg00300 and AtCg00550 and AtCg00560 and AtCg00570 and AtCg00580 and AtCg00690 and AtCg00700
   KEGG R09503; MetaNetX MNXR112923

4361. photosystem II, EC 1.10.3.9
   2 H2O, water [chloroplast] + 4 H+, proton [chloroplast] + 4 Photon [chloroplast] + 2 Plastoquinone-9 [chloroplast] + 0.00847227 prot_G00024 [chloroplast] + 0.00585607 prot_G00137 [chloroplast] + 0.00852701 prot_G00232 [chloroplast] + 0.0043989 prot_G00284 [chloroplast] + 0.00411388 prot_G00503 [chloroplast] + 0.00354605 prot_G00579 [chloroplast] + 0.0105973 prot_G00800 [chloroplast] + 0.00334461 prot_G00816 [chloroplast] + 0.00747528 prot_G01199 [chloroplast] + 0.0266649 prot_G01698 [chloroplast] + 0.0118793 prot_G01706 [chloroplast] + 0.0170967 prot_G01731 [chloroplast] + 0.0033811 prot_G01765 [chloroplast] + 0.0144323 prot_P56761 [chloroplast] + 0.00342562 prot_P56779 [chloroplast] + 0.00150243 prot_P56781 [chloroplast] + 0.0025454 prot_P56782 [chloroplast] + 0.00239724 prot_P56790 [chloroplast] + 0.00163125 prot_P60129 [chloroplast] + 0.00139477 prot_P61839 [chloroplast] + 0.00161446 prot_P62095 [chloroplast] + 0.00152104 prot_P62100 [chloroplast] + 0.00138054 prot_P62109 [chloroplast] + 0.00172321 prot_P62113 [chloroplast] -> O2, oxygen [chloroplast] + 4 H+, proton [thylakoidLumen] + 2 Plastoquinol-9 [chloroplast]
   Genes: ATTanz_1_CG10190 and ATTanz_1_CG10540 and ATTanz_1_CG11360 and ATTanz_1_CG11450 and ATTanz_1_1G15490 and ATTanz_1_1G42390 and ATTanz_1_1G59910 and ATTanz_1_1G70640 and ATTanz_1_2G14190 and ATTanz_1_2G29960 and ATTanz_1_3G30260 and ATTanz_1_3G46540 and ATTanz_1_4G14150 and AtCg00070 and AtCg00080 and AtCg00220 and AtCg00270 and AtCg00300 and AtCg00550 and AtCg00560 and AtCg00570 and AtCg00580 and AtCg00690 and AtCg00700
   KEGG R09503; MetaNetX MNXR112923

4362. photosystem II, EC 1.10.3.9
   2 H2O, water [chloroplast] + 4 H+, proton [chloroplast] + 4 Photon [chloroplast] + 2 Plastoquinone-9 [chloroplast] + 0.00847227 prot_G00024 [chloroplast] + 0.00585607 prot_G00137 [chloroplast] + 0.00852701 prot_G00232 [chloroplast] + 0.0043989 prot_G00284 [chloroplast] + 0.00411388 prot_G00503 [chloroplast] + 0.00354605 prot_G00579 [chloroplast] + 0.0105973 prot_G00800 [chloroplast] + 0.00334461 prot_G00816 [chloroplast] + 0.00747528 prot_G01199 [chloroplast] + 0.0266649 prot_G01698 [chloroplast] + 0.0118793 prot_G01706 [chloroplast] + 0.0033811 prot_G01722 [chloroplast] + 0.0167511 prot_G01767 [chloroplast] + 0.0144323 prot_P56761 [chloroplast] + 0.00342562 prot_P56779 [chloroplast] + 0.00150243 prot_P56781 [chloroplast] + 0.0025454 prot_P56782 [chloroplast] + 0.00239724 prot_P56790 [chloroplast] + 0.00163125 prot_P60129 [chloroplast] + 0.00139477 prot_P61839 [chloroplast] + 0.00161446 prot_P62095 [chloroplast] + 0.00152104 prot_P62100 [chloroplast] + 0.00138054 prot_P62109 [chloroplast] + 0.00172321 prot_P62113 [chloroplast] -> O2, oxygen [chloroplast] + 4 H+, proton [thylakoidLumen] + 2 Plastoquinol-9 [chloroplast]
   Genes: ATTanz_1_CG10190 and ATTanz_1_CG10540 and ATTanz_1_CG11350 and ATTanz_1_CG11460 and ATTanz_1_1G15490 and ATTanz_1_1G42390 and ATTanz_1_1G59910 and ATTanz_1_1G70640 and ATTanz_1_2G14190 and ATTanz_1_2G29960 and ATTanz_1_3G30260 and ATTanz_1_3G46540 and ATTanz_1_4G14150 and AtCg00070 and AtCg00080 and AtCg00220 and AtCg00270 and AtCg00300 and AtCg00550 and AtCg00560 and AtCg00570 and AtCg00580 and AtCg00690 and AtCg00700
   KEGG R09503; MetaNetX MNXR112923

4363. photosystem II, EC 1.10.3.9
   2 H2O, water [chloroplast] + 4 H+, proton [chloroplast] + 4 Photon [chloroplast] + 2 Plastoquinone-9 [chloroplast] + 0.00847227 prot_G00024 [chloroplast] + 0.00585607 prot_G00137 [chloroplast] + 0.00852701 prot_G00232 [chloroplast] + 0.0043989 prot_G00284 [chloroplast] + 0.00411388 prot_G00503 [chloroplast] + 0.00354605 prot_G00579 [chloroplast] + 0.0105973 prot_G00800 [chloroplast] + 0.00334461 prot_G00816 [chloroplast] + 0.00747528 prot_G01199 [chloroplast] + 0.0033811 prot_G01684 [chloroplast] + 0.0118793 prot_G01706 [chloroplast] + 0.0167511 prot_G01767 [chloroplast] + 0.014829 prot_G01779 [chloroplast] + 0.0144323 prot_P56761 [chloroplast] + 0.00342562 prot_P56779 [chloroplast] + 0.00150243 prot_P56781 [chloroplast] + 0.0025454 prot_P56782 [chloroplast] + 0.00239724 prot_P56790 [chloroplast] + 0.00163125 prot_P60129 [chloroplast] + 0.00139477 prot_P61839 [chloroplast] + 0.00161446 prot_P62095 [chloroplast] + 0.00152104 prot_P62100 [chloroplast] + 0.00138054 prot_P62109 [chloroplast] + 0.00172321 prot_P62113 [chloroplast] -> O2, oxygen [chloroplast] + 4 H+, proton [thylakoidLumen] + 2 Plastoquinol-9 [chloroplast]
   Genes: ATTanz_1_CG10190 and ATTanz_1_CG10430 and ATTanz_1_CG11350 and ATTanz_1_CG11570 and ATTanz_1_1G15490 and ATTanz_1_1G42390 and ATTanz_1_1G59910 and ATTanz_1_1G70640 and ATTanz_1_2G14190 and ATTanz_1_2G29960 and ATTanz_1_3G30260 and ATTanz_1_3G46540 and ATTanz_1_4G14150 and AtCg00070 and AtCg00080 and AtCg00220 and AtCg00270 and AtCg00300 and AtCg00550 and AtCg00560 and AtCg00570 and AtCg00580 and AtCg00690 and AtCg00700
   KEGG R09503; MetaNetX MNXR112923

4364. photosystem II, EC 1.10.3.9
   2 H2O, water [chloroplast] + 4 H+, proton [chloroplast] + 4 Photon [chloroplast] + 2 Plastoquinone-9 [chloroplast] + 0.00847227 prot_G00024 [chloroplast] + 0.00585607 prot_G00137 [chloroplast] + 0.00852701 prot_G00232 [chloroplast] + 0.0043989 prot_G00284 [chloroplast] + 0.00411388 prot_G00503 [chloroplast] + 0.00354605 prot_G00579 [chloroplast] + 0.0105973 prot_G00800 [chloroplast] + 0.00334461 prot_G00816 [chloroplast] + 0.00747528 prot_G01199 [chloroplast] + 0.0266649 prot_G01696 [chloroplast] + 0.0033811 prot_G01722 [chloroplast] + 0.0118793 prot_G01726 [chloroplast] + 0.0170967 prot_G01731 [chloroplast] + 0.0144323 prot_P56761 [chloroplast] + 0.00342562 prot_P56779 [chloroplast] + 0.00150243 prot_P56781 [chloroplast] + 0.0025454 prot_P56782 [chloroplast] + 0.00239724 prot_P56790 [chloroplast] + 0.00163125 prot_P60129 [chloroplast] + 0.00139477 prot_P61839 [chloroplast] + 0.00161446 prot_P62095 [chloroplast] + 0.00152104 prot_P62100 [chloroplast] + 0.00138054 prot_P62109 [chloroplast] + 0.00172321 prot_P62113 [chloroplast] -> O2, oxygen [chloroplast] + 4 H+, proton [thylakoidLumen] + 2 Plastoquinol-9 [chloroplast]
   Genes: ATTanz_1_CG10040 and ATTanz_1_CG10590 and ATTanz_1_CG11450 and ATTanz_1_CG11460 and ATTanz_1_1G15490 and ATTanz_1_1G42390 and ATTanz_1_1G59910 and ATTanz_1_1G70640 and ATTanz_1_2G14190 and ATTanz_1_2G29960 and ATTanz_1_3G30260 and ATTanz_1_3G46540 and ATTanz_1_4G14150 and AtCg00070 and AtCg00080 and AtCg00220 and AtCg00270 and AtCg00300 and AtCg00550 and AtCg00560 and AtCg00570 and AtCg00580 and AtCg00690 and AtCg00700
   KEGG R09503; MetaNetX MNXR112923

Subsystem: Lightreactions